CH13-bin.12 (IdunBurgos/Enrichment_cultures_GEM_analysis): Alternate Carbon Metabolism
Organism: an organism or community that the file does not name
36 reactions and 24 genes.
The model file names no subsystems; reactions are grouped by the subsystem or pathway that their identifiers have in BiGG, VMH, KEGG or MetaCyc, so a group may be only a fragment of its pathway.

- 3-Hydroxypropanal + H+ + NADPH <=> 1,3-Propanediol + NADP+ in the cytosol. 1,3-propanediol dehydrogenase, encoded by gene2200.
- N-Acetyl-D-glucosamine 1-phosphate + H2O => N-Acetyl-D-glucosamine + Phosphate in the periplasm. N-acetyl-D-glucosamine 1-phosphatase (periplasm) (EC 3.1.3.10), no gene assigned.
- N-acetylmuramate 6-phosphate + H2O => N-Acetyl-D-glucosamine 6-phosphate + D-Lactate in the cytosol. N-acetylmuramate 6-phosphate hydrolase (EC 4.2.1.126), no gene assigned.
- N-Acetyl-D-mannosamine 6-phosphate <=> N-Acetyl-D-glucosamine 6-phosphate in the cytosol. N-acetylmannosamine 6-phosphate epimerase (EC 5.1.3.9), no gene assigned.
- Acetaldehyde + H2O + NAD+ => Acetate + 2 H+ + NADH in the cytosol. Aldehyde dehydrogenase (acetaldehyde, NAD) (EC 1.2.1.3, 1.2.1.5), encoded by gene1494.
- Acetaldehyde + H2O + NADP+ => Acetate + 2 H+ + NADPH in the cytosol. Aldehyde dehydrogenase (acetaldehyde, NADP) (EC 1.2.1.-, 1.2.1.4, 1.2.1.5), encoded by gene2200.
- Cyclic diguanosine monophosphate + H2O => 5-Phosphoguanylyl(3->5)guanosine + H+ in the cytosol. 3,5-cyclic-nucleotide phosphodiesterase, encoded by gene1234 or gene1773 or gene19.
- D-tartrate => H2O + Oxaloacetate in the cytosol. D(-)-tartrate dehydratase (EC 4.2.1.81), encoded by gene1070.
- Glycerol 3-phosphate + NADP+ <=> Dihydroxyacetone phosphate + H+ + NADPH in the cytosol. Glycerol-3-phosphate dehydrogenase (NADP) (EC 1.1.1.94), encoded by gene1561.
- Dihydroxyacetone phosphate + H2O => Dihydroxyacetone + Phosphate in the cytosol. Alkaline phosphatase (EC 3.1.3.1, 3.1.3.2), encoded by gene186.
- Dihydroxyacetone + Phosphoenolpyruvate => Dihydroxyacetone phosphate + Pyruvate in the cytosol. Dihydroxyacetone phosphotransferase (EC 2.7.1.121), encoded by gene1401.
- D-Glucosamine 6-phosphate + H2O => D-Fructose 6-phosphate + Ammonium in the cytosol. Glucosamine-6-phosphate deaminase (EC 3.5.99.6), no gene assigned.
- D-Mannose 6-phosphate <=> D-Fructose 6-phosphate in the cytosol. Mannose-6-phosphate isomerase (EC 5.3.1.8), encoded by gene1408.
- NAD+ + D-Sorbitol 6-phosphate <=> D-Fructose 6-phosphate + H+ + NADH in the cytosol. Sorbitol-6-phosphate dehydrogenase (EC 1.1.1.140), no gene assigned.
- ATP + D-Mannose => ADP + H+ + D-Mannose 6-phosphate in the cytosol. Hexokinase (D-mannose:ATP) (EC 2.7.1.1, 2.7.1.7), no gene assigned.
- D-Mannose 1-phosphate <=> D-Mannose 6-phosphate in the cytosol. Phosphomannomutase (EC 5.4.2.8), encoded by gene1164 or gene1967 or gene591.
- H2O + Lactose => D-Galactose + D-Glucose in the cytosol. B-galactosidase (EC 3.2.1.108, 3.2.1.23), encoded by gene1342.
- H2O + Lactose => D-Galactose + D-Glucose in the periplasm. B-galactosidase (EC 3.2.1.108, 3.2.1.23), encoded by gene1005.
- H2O + L-Lactaldehyde + NAD+ => 2 H+ + L-Lactate + NADH in the cytosol. Lactaldehyde dehydrogenase (EC 1.2.1.22), encoded by gene1494.
- H+ + (S)-Methylmalonyl-CoA => CO2 + Propanoyl-CoA in the cytosol. Methylmalonyl-CoA decarboxylase (EC 4.1.1.41, 4.1.1.9), no gene assigned.
- Propanoyl-CoA + Succinate => Propionate (n-C3:0) + Succinyl-CoA in the cytosol. Propanoyl-CoA: succinate CoA-transferase (EC 2.8.3.1), encoded by gene2269.
- ADP + Propanoyl phosphate <=> ATP + Propionate (n-C3:0) in the cytosol. Propionate kinase (EC 2.7.2.15), encoded by gene2025.
- Phosphate + Propanoyl-CoA => CoA + Propanoyl phosphate in the cytosol. Phosphate acetyltransferase (EC 2.3.1.222, 2.3.1.8), encoded by gene2133.
- 2-Oxobutanoate + CoA => Formate + Propanoyl-CoA in the cytosol. 2-Oxobutanoate formate lyase (EC 2.3.1.54), encoded by gene2201 or gene577 or (gene2201 and gene577).
- D-Glucose 1-phosphate <=> D-Glucose 6-phosphate in the cytosol. Phosphoglucomutase (EC 5.4.2.2, 5.4.2.5, 5.4.2.8), encoded by gene1967.
- D-Glucose 6-phosphate + UDPglucose => H+ + Alpha,alpha'-Trehalose 6-phosphate + UDP in the cytosol. Alpha,alpha-trehalose-phosphate synthase (UDP-forming) (EC 2.4.1.15), encoded by gene157.
- H2O + Alpha,alpha'-Trehalose 6-phosphate => Phosphate + Trehalose in the cytosol. Trehalose-phosphatase (EC 3.1.3.12), encoded by gene157 or gene2025.
- Trehalose <=> Maltose in the cytosol. Maltose trehalose isomerase (EC 5.4.99.16), no gene assigned.
- (S)-Propane-1,2-diol => H2O + Propanal in the cytosol. Propanediol dehydratase (EC 4.2.1.28), no gene assigned.
- H2O + NADP+ + Propanal => 2 H+ + NADPH + Propionate (n-C3:0) in the cytosol. Aldehyde dehydrogenase (propanal, NADP), encoded by gene2200.
- Alpha-D-Ribose 1-phosphate <=> Alpha-D-Ribose 5-phosphate in the cytosol. Phosphopentomutase (EC 5.4.2.2, 5.4.2.7), encoded by gene1967.
- UDPglucose <=> UDPgalactose in the cytosol. UDPglucose 4-epimerase (EC 5.1.3.2), encoded by gene1350.
- 5-Dehydro-D-gluconate + H+ + NADPH => D-Gluconate + NADP+ in the cytosol. 5-dehydro-D-gluconate reductase (EC 1.1.1.69), encoded by gene667.
- D-Gluconate + NAD+ <=> 5-Dehydro-D-gluconate + H+ + NADH in the cytosol. 5-keto-D-gluconate 5-reductase, encoded by gene667.
- ATP + CoA + Phenylacetic acid => AMP + Phenylacetyl-CoA + Diphosphate in the cytosol. Phenylacetate-CoA ligase (EC 6.2.1.30), encoded by gene258.
- H2O + Phenylacetyl-CoA => CoA + H+ + Phenylacetic acid in the cytosol. Phenylacetyl-CoA thioesterase, no gene assigned.

Genes: gene2200, gene667, gene1494, gene186, gene1234, gene1773, gene19, gene1401, gene1070, gene1561, gene1342, gene1005, gene1408, gene2201, gene577, gene258, gene1967, gene1164, gene591, gene2025, gene2269, gene2133, gene157, gene1350